Cardiolipin Biosynthesis CL(16:0/16:1(9Z)/20:4(5Z,8Z,11Z,14Z)/14:0) (SMP0664243)

Organism: Rattus norvegicus
Category: Metabolite Pathway / Metabolic
Propagated by homology from SMP0223729

Description:
Cardiolipin (CL) is an important component of the inner mitochondrial membrane where it constitutes about 20% of the total lipid composition. It is essential for the optimal function of numerous enzymes that are involved in mitochondrial energy metabolism (Wikipedia). Cardiolipin biosynthesis occurs mainly in the mitochondria, but there also exists an alternative synthesis route for CDP-diacylglycerol that takes place in the endoplasmic reticulum. This second route may supplement this pathway. All membrane-localized enzymes are coloured dark green in the image. First, dihydroxyacetone phosphate (or glycerone phosphate) from glycolysis is used by the cytosolic enzyme glycerol-3-phosphate dehydrogenase [NAD(+)] to synthesize sn-glycerol 3-phosphate. Second, the mitochondrial outer membrane enzyme glycerol-3-phosphate acyltransferase esterifies an acyl-group to the sn-1 position of sn-glycerol 3-phosphate to form 1-acyl-sn-glycerol 3-phosphate (lysophosphatidic acid or LPA). Third, the enzyme 1-acyl-sn-glycerol-3-phosphate acyltransferase converts LPA into phosphatidic acid (PA or 1,2-diacyl-sn-glycerol 3-phosphate) by esterifying an acyl-group to the sn-2 position of the glycerol backbone. PA is then transferred to the inner mitochondrial membrane to continue cardiolipin synthesis. Fourth, magnesium-dependent phosphatidate cytidylyltransferase catalyzes the conversion of PA into CDP-diacylglycerol. Fifth, CDP-diacylglycerol--glycerol-3-phosphate 3-phosphatidyltransferase synthesizes phosphatidylglycerophosphate (PGP). Sixth, phosphatidylglycerophosphatase and protein-tyrosine phosphatase dephosphorylates PGP to form phosphatidylglycerol (PG). Last, cardiolipin synthase catalyzes the synthesis of cardiolipin by transferring a phosphatidyl group from a second CDP-diacylglycerol to PG. It requires a divalent metal cation cofactor.

References:
PMID 15057822, PMID 22673903, PMID 15489334, PMID 15632090